AGORA2 Staphylococcus aureus subsp aureus T0131: Aminosugar metabolism
Organism: Staphylococcus aureus subsp aureus T0131
13 reactions and 16 genes.

1. N-Acetylneuraminate lyase, EC 4.1.3.3
   N-acetylneuraminate => N-acetyl-D-mannosamine + Pyruvate  (cytosol)
   Genes: SAT0131_RS01475

2. N-Acetyl-D-Mannosamine Kinase, EC 2.7.1.60
   N-acetyl-D-mannosamine + ATP => N-acetyl-D-mannosamine 6-phosphate(2-) + ADP + H+  (cytosol)
   Genes: SAT0131_RS01480

3. N-acetylmannosamine 6-phosphate epimerase, EC 5.1.3.9
   N-acetyl-D-mannosamine 6-phosphate(2-) <=> N-acetyl-D-glucosamine 6-phosphate(2-)  (cytosol)
   Genes: SAT0131_RS01490

4. N-Acetylglucosamine-6-Phosphate Deacetylase, EC 3.5.1.25
   N-acetyl-D-glucosamine 6-phosphate(2-) + H2O => Acetate + D-Glucosamine 6-phosphate  (cytosol)
   Genes: SAT0131_RS03735

5. Glucosamine-6-Phosphate Deaminase, EC 3.5.99.6
   D-Glucosamine 6-phosphate + H2O => D-Fructose 6-phosphate + Ammonium  (cytosol)
   Genes: SAT0131_RS03035

6. Glutamine-Fructose-6-Phosphate Transaminase, EC 2.6.1.16
   D-Fructose 6-phosphate + L-glutamine => D-Glucosamine 6-phosphate + L-glutamate  (cytosol)
   Genes: 1006543.3.2134.peg

7. UDP-N-acetyl-D-glucosamine 2-epimerase (Hydrolysis), EC 3.2.1.183, 5.1.3.14, 5.1.3.7
   H2O + UDP-N-acetyl-alpha-D-glucosamine(2-) <=> N-acetyl-D-mannosamine + H+ + UDP  (cytosol)
   Genes: SAT0131_RS00710 or SAT0131_RS11310 or SAT0131_RS00665

8. UDP-N-Acetylglucosamine Diphosphorylase, EC 2.7.7.23
   N-Acetyl-D-glucosamine 1-phosphate + H+ + UTP => Diphosphate + UDP-N-acetyl-alpha-D-glucosamine(2-)  (cytosol)
   Genes: 1006543.3.500_5_4.peg

9. UDP-N-acetylglucosamine 2-epimerase, EC 5.1.3.14
   UDP-N-acetyl-alpha-D-glucosamine(2-) <=> UDP-N-acetyl-D-mannosamine  (cytosol)
   Genes: SAT0131_RS00710 or SAT0131_RS11310 or SAT0131_RS00665

10. beta-1,4-N-acetylmannosaminyltransferase, EC 2.4.1.187
   UDP-N-acetyl-D-mannosamine + Undecaprenyl diphospho N-acetyl-glucosamine <=> N-Acetyl-beta-D-mannosaminyl-1,4-N-acetyl-D- glucosaminyldiphosphoundecaprenol + H+ + UDP  (cytosol)
   Genes: SAT0131_RS03390

11. UDP-N-acetyl-D-mannosamine oxidoreductase, EC 1.1.1.336
   H2O + 2 NAD+ + UDP-N-acetyl-D-mannosamine => 3 H+ + 2 NADH + UDP-N-acetyl-D-mannosaminouronate  (cytosol)
   Genes: SAT0131_RS00705

12. UDP-N-Acetylglucosamine 4-Epimerase, EC 5.1.3.7
   UDP-N-acetyl-alpha-D-glucosamine(2-) <=> UDP-N-acetyl-D-galactosamine(2-)  (cytosol)
   Genes: SAT0131_RS00520 or SAT0131_RS00700

13. UDP-N-acetylglucosamine 1-carboxyvinyltransferase (EC 2.5.1.7)
   Phosphoenolpyruvate + UDP-N-acetyl-alpha-D-glucosamine(2-) <=> phosphate + UDP-N-acetyl-3-O-(1-carboxyvinyl)-D-glucosamine  (cytosol)
   Genes: SAT0131_RS11250 or SAT0131_RS11375